A KEGG organism pathway
Organism: Granulibacter bethesdensis CGDNIH1 (Prokaryotes > Bacteria > Alphaproteobacteria > Granulibacter)
Projected from a reference pathway through KEGG orthologs, so not all of it need apply to this organism.

Reaction sequence 1
(1) D-Fructose 6-phosphate => D-Glucosamine 6-phosphate. L-Glutamine + D-Fructose 6-phosphate <=> L-Glutamate + D-Glucosamine 6-phosphate (R00768, EC 2.6.1.16). Catalysed by glutamine---fructose-6-phosphate transaminase (isomerizing): GbCGDNIH1_1238.
(2) D-Glucosamine 6-phosphate <=> alpha-D-Glucosamine 1-phosphate. alpha-D-Glucosamine 1-phosphate <=> D-Glucosamine 6-phosphate (R02060, EC 5.4.2.10). Catalysed by phosphoglucosamine mutase: GbCGDNIH1_1112.
(3) alpha-D-Glucosamine 1-phosphate => N-Acetyl-alpha-D-glucosamine 1-phosphate. Acetyl-CoA + alpha-D-Glucosamine 1-phosphate <=> CoA + N-Acetyl-alpha-D-glucosamine 1-phosphate (R05332, EC 2.3.1.157). Catalysed by bifunctional UDP-N-acetylglucosamine pyrophosphorylase / glucosamine-1-phosphate N-acetyltransferase: GbCGDNIH1_1239.
(4) N-Acetyl-alpha-D-glucosamine 1-phosphate => UDP-N-acetyl-alpha-D-glucosamine. UTP + N-Acetyl-alpha-D-glucosamine 1-phosphate <=> Diphosphate + UDP-N-acetyl-alpha-D-glucosamine (R00416, EC 2.7.7.23). Catalysed by bifunctional UDP-N-acetylglucosamine pyrophosphorylase / glucosamine-1-phosphate N-acetyltransferase: GbCGDNIH1_1239.
(5) UDP-N-acetyl-alpha-D-glucosamine => UDP-N-acetyl-3-(1-carboxyvinyl)-D-glucosamine. Phosphoenolpyruvate + UDP-N-acetyl-alpha-D-glucosamine <=> UDP-N-acetyl-3-(1-carboxyvinyl)-D-glucosamine + Orthophosphate (R00660, EC 2.5.1.7). Catalysed by UDP-N-acetylglucosamine 1-carboxyvinyltransferase: GbCGDNIH1_1036.
(6) UDP-N-acetyl-3-(1-carboxyvinyl)-D-glucosamine => UDP-N-acetylmuramate. UDP-N-acetylmuramate + NAD+ <=> UDP-N-acetyl-3-(1-carboxyvinyl)-D-glucosamine + NADH + H+ (R03191, EC 1.3.1.98). Catalysed by UDP-N-acetylmuramate dehydrogenase: GbCGDNIH1_0427. Alternatively: UDP-N-acetylmuramate + NADP+ <=> UDP-N-acetyl-3-(1-carboxyvinyl)-D-glucosamine + NADPH + H+ (R03192, EC 1.3.1.98). Catalysed by UDP-N-acetylmuramate dehydrogenase: GbCGDNIH1_0427.

Reaction sequence 2
(1) D-Fructose 6-phosphate <=> D-Mannose 6-phosphate. D-Mannose 6-phosphate <=> D-Fructose 6-phosphate (R00772, EC 5.3.1.8). Catalysed by mannose-1-phosphate guanylyltransferase / mannose-6-phosphate isomerase: GbCGDNIH1_0356.
(2) D-Mannose 6-phosphate <=> D-Mannose 1-phosphate (R01818, EC 5.4.2.8). Catalysed by phosphomannomutase: GbCGDNIH1_0590.
(3) D-Mannose 1-phosphate <=> GDP-mannose. GTP + D-Mannose 1-phosphate <=> Diphosphate + GDP-mannose (R00885, EC 2.7.7.13). Catalysed by mannose-1-phosphate guanylyltransferase / mannose-6-phosphate isomerase: GbCGDNIH1_0356.

Reaction sequence 3
(1) UDP-glucose => UDP-glucuronate. UDP-glucose + H2O + 2 NAD+ <=> UDP-glucuronate + 2 NADH + 2 H+ (R00286, EC 1.1.1.22). Catalysed by UDPglucose 6-dehydrogenase: GbCGDNIH1_2221.
(2) UDP-glucuronate <=> UDP-D-galacturonate (R01385, EC 5.1.3.6). Catalysed by UDP-glucuronate 4-epimerase: GbCGDNIH1_0736.

Reaction sequence 4 (genes listed for only part of it)
(1) alpha-D-Glucose => alpha-D-Glucose 6-phosphate. ATP + alpha-D-Glucose <=> ADP + alpha-D-Glucose 6-phosphate (R01786, EC 2.7.1.2). Catalysed by glucokinase: GbCGDNIH1_0980. Alternatively: Polyphosphate + alpha-D-Glucose <=> Polyphosphate + alpha-D-Glucose 6-phosphate (R02189, EC 2.7.1.63). Catalysed by polyphosphate glucokinase: GbCGDNIH1_0537.
(2) alpha-D-Glucose 6-phosphate <=> D-Glucose 1-phosphate. Reaction R00959. No gene is listed for this step.
(3) D-Glucose 1-phosphate <=> UDP-glucose. UTP + D-Glucose 1-phosphate <=> Diphosphate + UDP-glucose (R00289, EC 2.7.7.9). Catalysed by UTP--glucose-1-phosphate uridylyltransferase: GbCGDNIH1_0589.

Reaction sequence 5 (genes listed for only part of it)
(1) 1,6-Anhydro-N-acetyl-beta-muramate => N-Acetylmuramic acid 6-phosphate. ATP + 1,6-Anhydro-N-acetyl-beta-muramate + H2O <=> ADP + N-Acetylmuramic acid 6-phosphate (R12755, EC 2.7.1.170). Catalysed by anhydro-N-acetylmuramic acid kinase: GbCGDNIH1_1947.
(2) N-Acetylmuramic acid 6-phosphate => N-Acetylmuramate. Reaction R11785. No gene is listed for this step.
(3) N-Acetylmuramate => N-Acetylmuramic acid alpha-1-phosphate. N-Acetylmuramate + ATP <=> N-Acetylmuramic acid alpha-1-phosphate + ADP (R11024, EC 2.7.1.221). Catalysed by N-acetylmuramate 1-kinase: GbCGDNIH1_2007.
(4) N-Acetylmuramic acid alpha-1-phosphate => UDP-N-acetylmuramate. N-Acetylmuramic acid alpha-1-phosphate + UTP <=> UDP-N-acetylmuramate + Diphosphate (R11025, EC 2.7.7.99). Catalysed by N-acetyl-alpha-D-muramate 1-phosphate uridylyltransferase: GbCGDNIH1_2008.

Further reactions
  UDP-glucose <=> UDP-alpha-D-galactose (R00291, EC 5.1.3.2). Catalysed by UDP-glucose 4-epimerase: GbCGDNIH1_1626.
  N-Acetyl-D-glucosamine => N-Acetyl-alpha-D-glucosamine 1-phosphate. N-Acetyl-D-glucosamine + ATP <=> N-Acetyl-alpha-D-glucosamine 1-phosphate + ADP (R08968, EC 2.7.1.162, 2.7.1.-). Catalysed by N-acetylmuramate 1-kinase: GbCGDNIH1_2007.
  Chitobiose => N-Acetyl-D-glucosamine. Chitobiose + H2O <=> 2 N-Acetyl-D-glucosamine (R00022, EC 3.2.1.52). Catalysed by beta-N-acetylhexosaminidase: GbCGDNIH1_1258.
  alpha-D-Glucose 6-phosphate <=> beta-D-Fructose 6-phosphate (R02740, EC 5.3.1.9). Catalysed by transaldolase / glucose-6-phosphate isomerase: GbCGDNIH1_0855.
  alpha-D-Glucose 6-phosphate <=> D-Fructose 6-phosphate (R13199, EC 5.3.1.9). Catalysed by transaldolase / glucose-6-phosphate isomerase: GbCGDNIH1_0855.
  D-Glucose 1-phosphate <=> ADP-glucose. ATP + D-Glucose 1-phosphate <=> Diphosphate + ADP-glucose (R00948, EC 2.7.7.27). Catalysed by glucose-1-phosphate adenylyltransferase: GbCGDNIH1_2340.
  D-Glucose 1-phosphate => dTDP-glucose. dTTP + D-Glucose 1-phosphate <=> Diphosphate + dTDP-glucose (R02328, EC 2.7.7.24). Catalysed by glucose-1-phosphate thymidylyltransferase: GbCGDNIH1_0103.
  D-Mannose => D-Mannose 6-phosphate. Protein N(pi)-phospho-L-histidine + D-Mannose <=> Protein histidine + D-Mannose 6-phosphate (R02630, EC 2.7.1.191). Catalysed by mannose PTS system EIIA component: GbCGDNIH1_0396.
  D-Fructose => D-Fructose 6-phosphate. ATP + D-Fructose <=> ADP + D-Fructose 6-phosphate (R00760, EC 2.7.1.4). Catalysed by fructokinase: GbCGDNIH1_0217.

This pathway is Amino sugar and nucleotide sugar metabolism - Granulibacter bethesdensis CGDNIH1.
KEGG pathway gbe00520
Class: Metabolism > Glycan biosynthesis and metabolism

Modules complete in this genome
  UDP-GlcNAc biosynthesis, prokaryotes, Fru-6P => UDP-GlcNAc (M00909)
  UDP-MurNAc biosynthesis, Fru-6P => UDP-MurNAc (M00995)
  UDP-GlcA/GalA biosynthesis, UDP-Glc => UDP-GlcA => UDP-GalA (M00999)
  GDP-Man biosynthesis, Fru-6P => GDP-Man (M01000)
